AGORA 1.03 Enterococcus gallinarum EG2: Reactions with no subsystem
Organism: Enterococcus gallinarum EG2
11 reactions and 28 genes.

- ADP [cytosol] + 4 H+ [extracellular space] + phosphate [cytosol] => ATP [cytosol] + H2O [cytosol] + 3 H+ [cytosol]. ATP synthase (four protons for one ATP), encoded by (565653.4.peg.1038 and 565653.4.peg.1039 and 565653.4.peg.1040 and 565653.4.peg.1041 and 565653.4.peg.1042 and 565653.4.peg.1043 and 565653.4.peg.1044 and 565653.4.peg.1045) or (565653.4.peg.1700 and 565653.4.peg.1701 and 565653.4.peg.1702 and 565653.4.peg.1703 and 565653.4.peg.1704 and 565653.4.peg.1705 and 565653.4.peg.1706 and 565653.4.peg.1707) or (565653.4.peg.263 and 565653.4.peg.264 and 565653.4.peg.265 and 565653.4.peg.267 and 565653.4.peg.269 and 565653.4.peg.270).
- 2 H+ [cytosol] + 0.5 O2 [cytosol] + Ubiquinol-8 [cytosol] => H2O [cytosol] + 2 H+ [extracellular space] + Ubiquinone-8 [cytosol]. cytochrome oxidase bd (ubiquinol-8: 2 protons), encoded by 565653.4.peg.2682 and 565653.4.peg.2683.
- Hydrogen [cytosol] + 2 H+ [cytosol] + Ubiquinone-8 [cytosol] => 2 H+ [extracellular space] + Ubiquinol-8 [cytosol]. hydrogenase (ubiquinone-8: 2 protons), encoded by g.2381.peg.1497.
- H+ + NADH + Ubiquinone-8 => NAD+ + Ubiquinol-8 in the cytosol. NADH dehydrogenase (ubiquinone-8 ), encoded by g.2381.peg.1114 or g.2381.peg.2197.
- 4.5 H+ [cytosol] + NADH [cytosol] + Ubiquinone-8 [cytosol] => 3.5 H+ [extracellular space] + NAD+ [cytosol] + Ubiquinol-8 [cytosol]. NADH dehydrogenase (ubiquinone-8 & 3.5 protons) (EC 1.6.5.3), encoded by g.2381.peg.1238.
- 2-Demethylmenaquinone 8 [cytosol] + 3.8 H+ [cytosol] + NADH [cytosol] => 2-Demethylmenaquinol 8 [cytosol] + 2.8 H+ [extracellular space] + NAD+ [cytosol]. NADH dehydrogenase (demethylmenaquinone-8 & 2.8 protons) (EC 1.6.5.3), encoded by g.2381.peg.1238.
- 2-Demethylmenaquinone 8 + H+ + NADH => 2-Demethylmenaquinol 8 + NAD+ in the cytosol. NADH dehydrogenase (demethylmenaquinone-8 & 0 protons), encoded by g.2381.peg.2197 or g.2381.peg.1114.
- 2 H+ [cytosol] + Menaquinol 8 [cytosol] + 0.5 O2 [cytosol] => H2O [cytosol] + 2 H+ [extracellular space] + Menaquinone 8 [cytosol]. cytochrome oxidase bd (menaquinol-8: 2 protons), encoded by 565653.4.peg.2682 and 565653.4.peg.2683.
- H+ + Menaquinone 8 + NADH => Menaquinol 8 + NAD+ in the cytosol. NADH dehydrogenase (menaquinone-8 & 0 protons), encoded by g.2381.peg.1114 or g.2381.peg.2197.
- 3 H+ [cytosol] + Menaquinone 8 [cytosol] + NADH [cytosol] => 2 H+ [extracellular space] + Menaquinol 8 [cytosol] + NAD+ [cytosol]. NADH dehydrogenase (menaquinone-8 & 2 protons) (EC 1.6.5.3), encoded by g.2381.peg.1238.
- 0.0079397 10-Formyltetrahydrofolate + 0.0079397 2-Demethylmenaquinone 8 + 0.0079397 5-Methyltetrahydrofolate + 0.0079397 acyl carrier protein + 0.0018061 Peptidoglycan polymer (n subunits) + 0.0079397 Adenosylcobalamin + 0.0018061 Anteisoheptadecanoyllipoteichoic acid (n=24), linked, unsubstituted + 0.0018061 Anteisoheptadecanoyllipoteichoic acid (n=24), linked, N-acetyl-D-glucosamine + 0.0018061 Anteisoheptadecanoyllipoteichoic acid (n=24), linked, D-alanine substituted + 0.0018061 Anteisoheptadecanoyllipoteichoic acid (n=24), linked, glucose substituted + 0.26756 L-alanine + 0.0079397 S-Adenosyl-L-methionine + 0.1934 L-argininium(1+) + 0.14833 L-asparagine + 0.14833 L-aspartate(1-) + 41.2914 ATP + 0.0079397 calcium(2+) + 0.0079397 Chloride + 0.0085871 cardiolipin (tetraoctadecanoyl, n-C18:0) + 0.0085871 cardiolipin (14-methyl-hexadecanoyl, anteiso-C17) + 0.0085871 cardiolipin (15-methyl-hexadecanoyl, iso-C17) + 0.0079397 CoA + 0.0079397 Co2+ + 0.026124 CTP + 0.0079397 Cu2+ + 0.056954 L-cysteine + 0.016061 dATP + 0.010815 dCTP + 0.010815 dGTP + DNA replication + 0.016061 dTTP + 0.0079397 FAD + 0.0079397 Fe2+ + 0.0079397 Fe3+ + 0.26101 L-glutamine + 0.26101 L-glutamate(1-) + 0.40933 Glycine + 0.0018061 glycerol teichoic acid (n=45), linked, unsubstituted + 0.0018061 glycerol teichoic acid (n=45), linked, D-ala substituted + 0.0018061 glycerol teichoic acid (n=45), linked, glucose substituted + 0.0079397 Reduced glutathione + 0.042403 GTP + 41.257 H+ + 0.081948 L-histidine + 0.0018061 Isoheptadecanoyllipoteichoic acid (n=24), linked, unsubstituted + 0.0018061 Isoheptadecanoyllipoteichoic acid (n=24), linked, N-acetyl-D-glucosamine + 0.0018061 Isoheptadecanoyllipoteichoic acid (n=24), linked, D-alanine substituted + 0.0018061 Isoheptadecanoyllipoteichoic acid (n=24), linked, glucose substituted + 0.27043 L-isoleucine + 0.0079397 potassium + 0.34746 L-leucine + 0.3237 L-lysinium(1+) + 0.1135 L-methionine + 0.0079397 magnesium + 0.0079397 Mn2+ + 0.0079397 Menaquinone 8 + 0.0079397 NAD+ + 0.0079397 NADP+ + 0.0085871 phosphatidylethanolamine (dioctadecanoyl, n-C18:0) + 0.0085871 Phosphatidylethanolamine (14-methyl-hexadecanoyl, anteiso-C17) + 0.0085871 Phosphatidylethanolamine (15-methyl-hexadecanoyl, iso-C17) + 0.0085871 Phosphatidylglycerol (dioctadecanoyl, n-C18:0) + 0.0085871 Phosphatidylglycerol (14-methyl-hexadecanoyl, anteiso-C17) + 0.0085871 Phosphatidylglycerol (15-methyl-hexadecanoyl, iso-C17) + 0.17619 L-phenylalanine + 0.0079397 Protoheme + 0.16103 L-proline + Protein biosynthesis + 0.0079397 Putrescine + 0.0079397 Pyridoxal 5-phosphate + 0.0079397 Ubiquinone-8 + 0.0079397 Riboflavin + RNA transcription + 0.21675 L-serine + 0.0079397 Siroheme + 0.0079397 sulfate + 0.0079397 Spermidine + 0.0018061 Stearoyllipoteichoic acid (n=24), linked, unsubstituted + 0.0018061 Stearoyllipoteichoic acid (n=24), linked, N-acetyl-D-glucosamine + 0.0018061 Stearoyllipoteichoic acid (n=24), linked, D-alanine substituted + 0.0018061 Stearoyllipoteichoic acid (n=24), linked, glucose substituted + 0.0018061 minor teichoic acid (acetylgalactosamine glucose phosphate, n=30) + 0.0079397 5,6,7,8-Tetrahydrofolate + 0.0079397 Thiamine diphosphate + 0.18684 L-threonine + 0.054496 L-tryptophan + 0.11104 L-tyrosine + 0.0018061 Undecaprenyl diphosphate + 0.028225 UTP + 0.30772 L-valine + 0.0079397 Zinc => 0.0072242 Peptidoglycan polymer (n-1 subunits) + 41.257 ADP + 0.0079397 apoprotein + Produced biomass + 0.0079397 Cobinamide + 0.0079397 5,6-Dimethylbenzimidazole + 45.354 H2O + 41.2491 phosphate + 0.1849 Diphosphate in the cytosol. biomass131, no gene assigned.